Pathway: Streptomycin biosynthesis - Thermoanaerobacter sp. RKWS2
KEGG pathway thez00521
Organism: Thermoanaerobacter sp. RKWS2 (Prokaryotes > Bacteria > Clostridia > Thermoanaerobacter)
The steps and any description are KEGG's general ones. This genome's genes are matched to them by orthology.
Only part of this genome's gene assignments is listed here.
Class: Metabolism > Biosynthesis of other secondary metabolites

Reactions:
- D-Glucose 1-phosphate <=> D-Glucose 6-phosphate (R08639, EC 5.4.2.2). Catalysed by phosphomannomutase / phosphoglucomutase: glmM (OEI98_000862).
